A KEGG organism pathway
Organism: Lineus longissimus (bootlace worm) (Eukaryotes > Animals > other Protostomes > Ribbon worms) (part 9 of 10)
Projected from a reference pathway through KEGG orthologs, so not all of it need apply to this organism.

[Further reactions]
* D-Glucose 6-phosphate <=> D-Fructose 6-phosphate (R00771, EC 5.3.1.9). Catalysed by glucose-6-phosphate isomerase: 135496129.
* D-Ornithine <=> 5-Amino-2-oxopentanoic acid. D-Ornithine + H2O + Oxygen <=> 5-Amino-2-oxopentanoic acid + Ammonia + Hydrogen peroxide (R02457, EC 1.4.3.3). Catalysed by D-amino-acid oxidase: 135485849.
* Lactosylceramide <=> Glucosylceramide. Lactosylceramide + H2O <=> Glucosylceramide + D-Galactose (R03355, EC 3.2.1.23). Catalysed by beta-galactosidase: 135500818.
* GA2 <=> Asialo-GM1. UDP-D-galactose + GA2 <=> UDP + Asialo-GM1 (R05956, EC 2.4.1.62). Catalysed by ganglioside galactosyltransferase: 135498597, 135503124.
* Lactosylceramide <=> Lactosylceramide sulfate. 3'-Phosphoadenylyl sulfate + Lactosylceramide <=> Adenosine 3',5'-bisphosphate + Lactosylceramide sulfate (R12960, EC 2.8.2.11). Catalysed by galactosylceramide sulfotransferase: 135492133, 135494091, 135496850, 135497022, 135500997, 135502650.
* Lactosylceramide sulfate <=> Gangliotriaosylceramide-II3 sulfate. Gangliotriaosylceramide-II3 sulfate + H2O <=> Lactosylceramide sulfate + N-Acetyl-D-galactosamine (R12963, EC 3.2.1.52). Catalysed by hexosaminidase: 135492517, 135495384, 135501550.
* Lactosylceramide <=> Lactosylceramide sulfate. Lactosylceramide sulfate + H2O <=> Lactosylceramide + Sulfate (R12961, EC 3.1.6.8). Catalysed by arylsulfatase A: 135484441.
* Glutathione <=> Cys-Gly. Glutathione + H2O <=> Cys-Gly + L-Glutamate (R00494, EC 3.4.19.13). Catalysed by gamma-glutamyltranspeptidase / glutathione hydrolase: 135495999; gamma-glutamyltranspeptidase / glutathione hydrolase / leukotriene-C4 hydrolase: 135482429, 135482430, 135482823, 135486727, 135490471, 135492178, 135499615, 135499758, 135503253.
* Cys-Gly <=> Glycine + L-Cysteine. Cys-Gly + H2O <=> L-Cysteine + Glycine (R00899, EC 3.4.11.1, 3.4.11.2). Catalysed by leucyl aminopeptidase: 135489722; aminopeptidase N: 135488193, 135488487, 135488668, 135499255, 135501030; cytosol aminopeptidase: 135489834.
* Glutathione <=> (5-L-Glutamyl)-L-amino acid. Glutathione + L-Amino acid <=> Cys-Gly + (5-L-Glutamyl)-L-amino acid (R01262, EC 2.3.2.2). Catalysed by gamma-glutamyltranspeptidase / glutathione hydrolase: 135495999; gamma-glutamyltranspeptidase / glutathione hydrolase / leukotriene-C4 hydrolase: 135482429, 135482430, 135482823, 135486727, 135490471, 135492178, 135499615, 135499758, 135503253.
* (5-L-Glutamyl)-L-amino acid <=> 5-Oxoproline. (5-L-Glutamyl)-L-amino acid <=> 5-Oxoproline + L-Amino acid (R03749, EC 4.3.2.9). Catalysed by gamma-glutamylcyclotransferase: 135495383.
* Glutathione <=> R-S-Glutathione. RX + Glutathione <=> Halide + R-S-Glutathione (R03522, EC 2.5.1.18). Catalysed by glutathione S-transferase: 135482477, 135483352, 135487417, 135487419, 135488267, 135488644, 135489358, 135490954, 135491432, 135492174, 135493389, 135495758, 135496107, 135496113, 135501064; prostaglandin-H2 D-isomerase / glutathione transferase: 135484466, 135487416, 135487418, 135491754, 135503172; glutathione S-transferase P: 135501277, 135501429.
* R-S-Glutathione <=> R-S-Cysteinylglycine. R-S-Glutathione + H2O <=> R-S-Cysteinylglycine + L-Glutamate (R03916, EC 2.3.2.2). Catalysed by gamma-glutamyltranspeptidase / glutathione hydrolase: 135495999; gamma-glutamyltranspeptidase / glutathione hydrolase / leukotriene-C4 hydrolase: 135482429, 135482430, 135482823, 135486727, 135490471, 135492178, 135499615, 135499758, 135503253.
* R-S-Cysteinylglycine <=> S-Substituted L-cysteine. R-S-Cysteinylglycine + H2O <=> S-Substituted L-cysteine + Glycine (R04951, EC 3.4.11.1, 3.4.11.2). Catalysed by leucyl aminopeptidase: 135489722; aminopeptidase N: 135488193, 135488487, 135488668, 135499255, 135501030; cytosol aminopeptidase: 135489834.
* Glutathione disulfide <=> Glutathione. 2 Glutathione + NADP+ <=> Glutathione disulfide + NADPH + H+ (R00115, EC 1.8.1.7). Catalysed by glutathione reductase (NADPH): 135494946.
* Glutathione <=> 5-Oxoproline + Cys-Gly. Glutathione <=> Cys-Gly + 5-Oxoproline (R11861, EC 4.3.2.7). Catalysed by glutathione-specific gamma-glutamylcyclotransferase: 135484403, 135485038.
* Glutathione disulfide <=> Glutathione. Hydrogen peroxide + 2 Glutathione <=> Glutathione disulfide + 2 H2O (R00274, EC 1.11.1.9). Catalysed by glutathione peroxidase: 135484587, 135486494, 135494614, 135494796, 135495025, 135495329.
* Glutathione disulfide <=> Glutathione. Insulin + 2 Glutathione <=> Reduced insulin + Glutathione disulfide (R02824, EC 1.8.4.2). Catalysed by protein-disulfide reductase (glutathione): 135486526.
* Glutathione disulfide <=> Glutathione. Lipid hydroperoxide + 2 Glutathione <=> Lipid + Glutathione disulfide + 2 H2O (R03167, EC 1.11.1.12). Catalysed by phospholipid-hydroperoxide glutathione peroxidase: 135487124.
* Glutathione disulfide <=> Glutathione. Protein dithiol + Glutathione disulfide <=> Protein disulfide + 2 Glutathione (R03915, EC 1.8.4.2). Catalysed by protein-disulfide reductase (glutathione): 135486526.
* Glutathione disulfide <=> Glutathione. 2 Glutathione + ROOH <=> Glutathione disulfide + H2O + ROH (R12578, EC 1.11.1.27). Catalysed by peroxiredoxin 6: 135501197.
* Lc4Cer <=> IV2Fuc-Lc4Cer. GDP-L-fucose + Lc4Cer <=> GDP + IV2Fuc-Lc4Cer (R06156, EC 2.4.1.69). Catalysed by galactoside 2-L-fucosyltransferase 1/2: 135483938, 135495322, 135503343.
* (Gal)3 (Glc)1 (GlcNAc)1 (Cer)1 <=> Type IB glycolipid. GDP-L-fucose + G00038 <=> GDP + Type IB glycolipid (R06170, EC 2.4.1.69). Catalysed by galactoside 2-L-fucosyltransferase 1/2: 135483938, 135495322, 135503343.
* Paragloboside <=> nLc5Cer. UDP-N-acetyl-D-glucosamine + Paragloboside <=> UDP + nLc5Cer (R05975, EC 2.4.1.149). Catalysed by beta-1,3-N-acetylglucosaminyltransferase 4: 135501679.
* nLc5Cer <=> nLc6Cer. UDP-D-galactose + nLc5Cer <=> UDP + nLc6Cer (R06033, EC 2.4.1.-). Catalysed by beta-1,4-galactosyltransferase 1: 135492607, 135499317, 135499712.
* nLc6Cer <=> (Gal)3 (Glc)1 (GlcNAc)3 (Cer)1. UDP-N-acetyl-D-glucosamine + nLc6Cer <=> UDP + G00077 (R06189, EC 2.4.1.150). Catalysed by N-acetyllactosaminide beta-1,6-N-acetylglucosaminyltransferase: 135486132, 135493891, 135496918.
* IV3Gala-nLc4-Cer <=> Type II B antigen. GDP-L-fucose + IV3Gala-nLc4-Cer <=> GDP + Type II B antigen (R06027, EC 2.4.1.-). Catalysed by galactoside 2-L-fucosyltransferase 1/2: 135483938, 135495322, 135503343.
* Paragloboside <=> IV2Fuc-nLc4Cer. GDP-L-fucose + Paragloboside <=> GDP + IV2Fuc-nLc4Cer (R06024, EC 2.4.1.69). Catalysed by galactoside 2-L-fucosyltransferase 1/2: 135483938, 135495322, 135503343.
* L-Fucose <=> L-Fucono-1,5-lactone. L-Fucose + NAD+ <=> L-Fucono-1,5-lactone + NADH + H+ (R08926, EC 1.1.1.122). Catalysed by D-threo-aldose 1-dehydrogenase: 135492124.
* Dolichyl diphosphate <=> Dolichyl phosphate. Dolichyl diphosphate + H2O <=> Dolichyl phosphate + Orthophosphate (R01004, EC 3.6.1.43). Catalysed by dolichyldiphosphatase: 135501657.
* Peptide <=> L-Proline. Peptide + H2O <=> L-Proline + Peptide (R00135, EC 3.4.11.5). Catalysed by proline iminopeptidase: 135500077; cytosol aminopeptidase: 135489834.
* Pyridoxal <=> Pyridoxal phosphate. Pyridoxal phosphate + H2O <=> Pyridoxal + Orthophosphate (R00173, EC 3.1.3.74). Catalysed by pyridoxal phosphate phosphatase PHOSPHO2: 135500260.
* 4-Hydroxy-2-oxoglutarate <=> Glyoxylate. 4-Hydroxy-2-oxoglutarate <=> Pyruvate + Glyoxylate (R00470, EC 4.1.3.16). Catalysed by 4-hydroxy-2-oxoglutarate aldolase: 135489616.
* L-Asparagine <=> L-Aspartate. L-Asparagine + H2O <=> L-Aspartate + Ammonia (R00485, EC 3.5.1.1). Catalysed by L-asparaginase / beta-aspartyl-peptidase: 135496143.
* L-Asparagine <=> L-Aspartate. ATP + L-Aspartate + L-Glutamine + H2O <=> AMP + Diphosphate + L-Asparagine + L-Glutamate (R00578, EC 6.3.5.4). Catalysed by asparagine synthase (glutamine-hydrolysing): 135488447.
* ITP <=> IDP. ITP + H2O <=> IDP + Orthophosphate (R00719, EC 3.6.1.5). Catalysed by apyrase: 135490044.
* IDP <=> IMP. IDP + H2O <=> IMP + Orthophosphate (R00961, EC 3.6.1.5, 3.6.1.6, 3.6.1.64). Catalysed by apyrase: 135490044; ectonucleoside triphosphate diphosphohydrolase 5/6: 135485602; soluble calcium-activated nucleotidase 1: 135492225; ectonucleoside triphosphate diphosphohydrolase 4: 135489889; U8 snoRNA-decapping enzyme: 135491562.
* ITP <=> IMP. ITP + H2O <=> IMP + Diphosphate (R00720, EC 3.6.1.66). Catalysed by XTP/dITP diphosphohydrolase: 135486125.
* ITP <=> IDP. ATP + IDP <=> ADP + ITP (R00722, EC 2.7.4.6). Catalysed by nucleoside-diphosphate kinase: 135486690, 135493264, 135494158, 135494949; adenylate/nucleoside-diphosphate kinase: 135487597.
* Ethanol <=> Acetaldehyde. Ethanol + NAD+ <=> Acetaldehyde + NADH + H+ (R00754, EC 1.1.1.1). Catalysed by S-(hydroxymethyl)glutathione dehydrogenase / alcohol dehydrogenase: 135489544, 135489665, 135492584, 135492592, 135495450.
* D-Sorbitol <=> D-Fructose. D-Sorbitol + NAD+ <=> D-Fructose + NADH + H+ (R00875, EC 1.1.1.14). Catalysed by L-iditol 2-dehydrogenase: 135483729, 135502414.
* P1,P4-Bis(5'-uridyl) tetraphosphate <=> UTP. P1,P4-Bis(5'-uridyl) tetraphosphate + H2O <=> UTP + UMP (R00969, EC 3.6.1.17). Catalysed by bis(5'-nucleosidyl)-tetraphosphatase: 135483964.
* Dolichyl phosphate D-mannose <=> GDP-mannose + Dolichyl phosphate. GDP-mannose + Dolichyl phosphate <=> GDP + Dolichyl phosphate D-mannose (R01009, EC 2.4.1.83). Catalysed by dolichol-phosphate mannosyltransferase: 135495430; dolichol phosphate-mannose biosynthesis regulatory protein: 135501357; dolichol-phosphate mannosyltransferase subunit 3: 135491431.
* D-Ribose <=> D-Ribose 5-phosphate. ATP + D-Ribose <=> ADP + D-Ribose 5-phosphate (R01051, EC 2.7.1.15). Catalysed by ribokinase: 135484936, 135485243, 135485447.
* ADP-ribose <=> D-Ribose 5-phosphate. ADP-ribose + H2O <=> AMP + D-Ribose 5-phosphate (R01054, EC 3.6.1.13). Catalysed by ADP-ribose diphosphatase / 8-oxo-dGDP phosphatase / ADP-D-ribose pyrophosphorylase: 135491468; ADP-ribose diphosphatase: 135483364.
* Histamine <=> L-Histidine. L-Histidine <=> Histamine + CO2 (R01167, EC 4.1.1.22). Catalysed by histidine decarboxylase: 135498720.
* P1,P4-Bis(5'-guanosyl) tetraphosphate <=> GTP. P1,P4-Bis(5'-guanosyl) tetraphosphate + H2O <=> GTP + GMP (R01232, EC 3.6.1.17). Catalysed by bis(5'-nucleosidyl)-tetraphosphatase: 135483964.
* 2-Oxosuccinamate <=> Oxaloacetate. 2-Oxosuccinamate + H2O <=> Oxaloacetate + Ammonia (R00348, EC 3.5.1.3). Catalysed by omega-amidase: 135495499.
* Acyl-[acyl-carrier protein] <=> trans-2,3-Dehydroacyl-[acyl-carrier protein]. Acyl-[acyl-carrier protein] + NADP+ <=> trans-2,3-Dehydroacyl-[acyl-carrier protein] + NADPH + H+ (R01404, EC 1.3.1.-). Catalysed by fatty acid synthase, animal type: 135493931; mitochondrial enoyl-[acyl-carrier protein] reductase / trans-2-enoyl-CoA reductase: 135487859.
* D-Xylose <=> D-Xylonolactone. D-Xylose + NADP+ <=> D-Xylonolactone + NADPH + H+ (R01430, EC 1.1.1.179). Catalysed by dihydrodiol dehydrogenase / D-xylose 1-dehydrogenase (NADP): 135492722, 135492818, 135501796, 135503176, 135503181.
* D-Xylose <=> Xylitol. Xylitol + NADP+ <=> D-Xylose + NADPH + H+ (R01431, EC 1.1.1.21). Catalysed by aldehyde reductase: 135489347, 135489348.
* D-Xylose <=> D-Xylulose (R01432, EC 5.3.1.5). Catalysed by xylose isomerase: 135486184.
* Cob(I)alamin <=> Cobamide coenzyme. ATP + Cob(I)alamin <=> Triphosphate + Cobamide coenzyme (R01492, EC 2.5.1.17). Catalysed by cob(I)alamin adenosyltransferase: 135483726.
* Deoxycytidine <=> dCMP. dCMP + H2O <=> Deoxycytidine + Orthophosphate (R01664, EC 3.1.3.5, 3.1.3.89). Catalysed by 5'-nucleotidase: 135485414, 135489909, 135495331, 135503369; 5'-deoxynucleotidase: 135502997; 5'-nucleotidase: 135489481.
* Butanoic acid <=> Butanoyl-CoA. ATP + Butanoic acid + CoA <=> AMP + Diphosphate + Butanoyl-CoA (R01176, EC 6.2.1.2). Catalysed by medium-chain acyl-CoA synthetase: 135495097.
* Pyridoxal <=> Pyridoxamine. Pyridoxamine + H2O + Oxygen <=> Pyridoxal + Ammonia + Hydrogen peroxide (R01710, EC 1.4.3.5). Catalysed by pyridoxamine 5'-phosphate oxidase: 135500415.
* Pyridoxal <=> Pyridoxine. Pyridoxine + Oxygen <=> Pyridoxal + Hydrogen peroxide (R01711, EC 1.4.3.5). Catalysed by pyridoxamine 5'-phosphate oxidase: 135500415.
* (R)-S-Lactoylglutathione <=> (R)-Lactate. (R)-S-Lactoylglutathione + H2O <=> Glutathione + (R)-Lactate (R01736, EC 3.1.2.6). Catalysed by hydroxyacylglutathione hydrolase: 135500248.
* D-Sorbitol <=> alpha-D-Glucose. D-Sorbitol + NADP+ <=> alpha-D-Glucose + NADPH + H+ (R01787, EC 1.1.1.21). Catalysed by aldehyde reductase: 135489347, 135489348.
* Sedoheptulose <=> Sedoheptulose 7-phosphate. ATP + Sedoheptulose <=> ADP + Sedoheptulose 7-phosphate (R01844, EC 2.7.1.14). Catalysed by sedoheptulokinase: 135483491.
* D-Glucosamine <=> D-Glucosamine 6-phosphate. ATP + D-Glucosamine <=> ADP + D-Glucosamine 6-phosphate (R01961, EC 2.7.1.1). Catalysed by hexokinase: 135494974.
* Histamine <=> Imidazole-4-acetaldehyde. Histamine + Oxygen + H2O <=> Imidazole-4-acetaldehyde + Ammonia + Hydrogen peroxide (R02150, EC 1.4.3.22). Catalysed by diamine oxidase: 135501014.
* Imidazole-4-acetaldehyde <=> Imidazole-4-acetate. Imidazole-4-acetaldehyde + NAD+ + H2O <=> Imidazole-4-acetate + NADH + H+ (R04065, EC 1.2.1.3). Catalysed by aldehyde dehydrogenase (NAD+): 135482569, 135482854, 135487651, 135495338; aldehyde dehydrogenase family 9 member A1: 135500272; aldehyde dehydrogenase family 7 member A1: 135482481.
* N-Methylhistamine <=> Methylimidazole acetaldehyde. N-Methylhistamine + H2O + Oxygen <=> Methylimidazole acetaldehyde + Ammonia + Hydrogen peroxide (R04674, EC 1.4.3.22, 1.4.3.4). Catalysed by monoamine oxidase: 135486065, 135492650, 135495336; diamine oxidase: 135501014.
* Methylimidazole acetaldehyde <=> Methylimidazoleacetic acid. Methylimidazole acetaldehyde + NAD+ + H2O <=> Methylimidazoleacetic acid + NADH + H+ (R04996, EC 1.2.1.5). Catalysed by aldehyde dehydrogenase (NAD(P)+): 135492275.
* 5alpha-Pregnane-3,20-dione <=> Progesterone. 5alpha-Pregnane-3,20-dione + NADP+ <=> Progesterone + NADPH + H+ (R02208, EC 1.3.1.22). Catalysed by 3-oxo-5-alpha-steroid 4-dehydrogenase 1: 135484043; 3-oxo-5-alpha-steroid 4-dehydrogenase 3 / polyprenol reductase: 135494087.
* Arachidonate <=> Phosphatidylcholine. Phosphatidylcholine + H2O <=> 1-Acyl-sn-glycero-3-phosphocholine + Arachidonate (R01317, EC 3.1.1.4). Catalysed by secretory phospholipase A2: 135483001, 135483791, 135486852, 135487644, 135493261, 135495330, 135498711, 135502875; phospholipase B1, membrane-associated: 135485621; cytosolic phospholipase A2: 135489045, 135503165; calcium-independent phospholipase A2: 135495873.
* 12(S)-HPETE <=> Hepoxilin A3 (R07039, EC 5.4.4.7). Catalysed by hydroperoxy icosatetraenoate dehydratase/isomerase: 135486008.
* 12(S)-HPETE <=> Hepoxilin B3 (R07040, EC 5.4.4.7). Catalysed by hydroperoxy icosatetraenoate dehydratase/isomerase: 135486008.
* Arachidonate <=> 12(R)-HPETE. Arachidonate + Oxygen <=> 12(R)-HPETE (R07038, EC 1.13.11.-). Catalysed by arachidonate 12-lipoxygenase (R-type): 135498664.
* Arachidonate <=> 14,15-EET. Arachidonate + Oxygen + NADPH + H+ <=> 14,15-EET + NADP+ + H2O (R07048, EC 1.14.14.1). Catalysed by cytochrome P450 family 2 subfamily J: 135489098, 135494781, 135498002, 135500702, 135503101.
* Arachidonate <=> 11,12-EET. Arachidonate + Oxygen + NADPH + H+ <=> 11,12-EET + NADP+ + H2O (R07050, EC 1.14.14.1). Catalysed by cytochrome P450 family 2 subfamily J: 135489098, 135494781, 135498002, 135500702, 135503101.
* Arachidonate <=> 8,9-EET. Arachidonate + Oxygen + NADPH + H+ <=> 8,9-EET + NADP+ + H2O (R07051, EC 1.14.14.1). Catalysed by cytochrome P450 family 2 subfamily J: 135489098, 135494781, 135498002, 135500702, 135503101.
* Arachidonate <=> 5,6-EET. Arachidonate + Oxygen + NADPH + H+ <=> 5,6-EET + NADP+ + H2O (R07052, EC 1.14.14.1). Catalysed by cytochrome P450 family 2 subfamily J: 135489098, 135494781, 135498002, 135500702, 135503101.
* Prostaglandin D2 <=> Prostaglandin H2. Prostaglandin H2 <=> Prostaglandin D2 (R02266, EC 5.3.99.2). Catalysed by prostaglandin-H2 D-isomerase / glutathione transferase: 135484466, 135487416, 135487418, 135491754, 135503172.
* Nicotinamide-beta-riboside <=> Nicotinamide. Nicotinamide-beta-riboside + Orthophosphate <=> Nicotinamide + alpha-D-Ribose 1-phosphate (R02294, EC 2.4.2.1). Catalysed by purine-nucleoside phosphorylase: 135496321.
* Nicotinamide-beta-riboside <=> Nicotinamide D-ribonucleotide. Nicotinamide D-ribonucleotide + H2O <=> Nicotinamide-beta-riboside + Orthophosphate (R02323, EC 3.1.3.5). Catalysed by 5'-nucleotidase: 135485414, 135489909, 135495331, 135503369; 5'-nucleotidase: 135489481.
* Nicotinamide D-ribonucleotide <=> NAD+. NAD+ + H2O <=> AMP + Nicotinamide D-ribonucleotide (R00103, EC 3.6.1.22, 3.6.1.9). Catalysed by ectonucleotide pyrophosphatase/phosphodiesterase family member 1/3: 135486551; NAD+ diphosphatase: 135482746.
* Nicotinamide D-ribonucleotide <=> NAD+. ATP + Nicotinamide D-ribonucleotide <=> Diphosphate + NAD+ (R00137, EC 2.7.7.1, 2.7.7.18). Catalysed by nicotinamide mononucleotide adenylyltransferase: 135488972.
* Nicotinamide D-ribonucleotide <=> Nicotinamide. Nicotinamide D-ribonucleotide + Diphosphate <=> Nicotinamide + 5-Phospho-alpha-D-ribose 1-diphosphate (R01271, EC 2.4.2.12). Catalysed by nicotinamide phosphoribosyltransferase: 135490857.
* Nicotinamide-beta-riboside <=> Nicotinamide D-ribonucleotide. ATP + Nicotinamide-beta-riboside <=> ADP + Nicotinamide D-ribonucleotide (R02324, EC 2.7.1.22). Catalysed by nicotinamide/nicotinate riboside kinase: 135483259.
* Bilirubin <=> Bilirubin beta-diglucuronide. 2 UDP-glucuronate + Bilirubin <=> 2 UDP + Bilirubin beta-diglucuronide (R02389, EC 2.4.1.17). Catalysed by glucuronosyltransferase: 135482783, 135483719, 135486960, 135486961, 135486963, 135488185, 135488591, 135488592, 135488772, 135492010, 135492648, 135492668, 135492756, 135492788, 135496359, 135497917, 135500085, 135500204, 135500365, 135500745, 135503602.
* Cysteamine <=> Hypotaurine. Cysteamine + Oxygen <=> Hypotaurine (R02467, EC 1.13.11.19). Catalysed by cysteamine dioxygenase: 135489448.
* Deoxycytidine <=> Deoxyuridine. Deoxycytidine + H2O <=> Deoxyuridine + Ammonia (R02485, EC 3.5.4.5). Catalysed by cytidine deaminase: 135493563, 135496769.
* Deoxyuridine <=> dUMP. ATP + Deoxyuridine <=> ADP + dUMP (R02099, EC 2.7.1.21). Catalysed by thymidine kinase: 135495980, 135497019, 135497245, 135497786.
* Deoxyuridine <=> dUMP. dUMP + H2O <=> Deoxyuridine + Orthophosphate (R02102, EC 3.1.3.5, 3.1.3.89). Catalysed by 5'-nucleotidase: 135485414, 135489909, 135495331, 135503369; 5'-deoxynucleotidase: 135502997; 5'-nucleotidase: 135489481.
* Deoxyuridine <=> Uracil. Deoxyuridine + Orthophosphate <=> Uracil + 2-Deoxy-D-ribose 1-phosphate (R02484, EC 2.4.2.3, 2.4.2.4, 2.4.2.1). Catalysed by uridine phosphorylase: 135498159; thymidine phosphorylase: 135485942, 135488394; purine-nucleoside phosphorylase: 135496321.
* Cinnamoyl-CoA <=> trans-Cinnamate. ATP + trans-Cinnamate + CoA <=> AMP + Diphosphate + Cinnamoyl-CoA (R02255, EC 6.2.1.12). Catalysed by 4-coumarate--CoA ligase: 135484270, 135484756, 135485270.
* (R)-Lactaldehyde <=> Methylglyoxal. (R)-Lactaldehyde + NAD+ <=> Methylglyoxal + NADH + H+ (R02527, EC 1.1.1.79). Catalysed by glyoxylate/hydroxypyruvate reductase: 135493272.
* (R)-S-Lactoylglutathione <=> Methylglyoxal. (R)-S-Lactoylglutathione <=> Glutathione + Methylglyoxal (R02530, EC 4.4.1.5). Catalysed by lactoylglutathione lyase: 135484693.
* Prostaglandin F2alpha <=> Prostaglandin E2. Prostaglandin F2alpha + NADP+ <=> Prostaglandin E2 + NADPH + H+ (R02581, EC 1.1.1.184, 1.1.1.189). Catalysed by carbonyl reductase 1: 135486927.
* Prostaglandin E2 <=> Prostaglandin H2. Prostaglandin H2 <=> Prostaglandin E2 (R02265, EC 5.3.99.3). Catalysed by microsomal prostaglandin-E synthase 2: 135501148; cytosolic prostaglandin-E synthase: 135500298.
* N-Trimethyl-2-aminoethylphosphonate <=> CMP-N-trimethyl-2-aminoethylphosphonate. CTP + N-Trimethyl-2-aminoethylphosphonate <=> Diphosphate + CMP-N-trimethyl-2-aminoethylphosphonate (R02590, EC 2.7.7.15). Catalysed by choline-phosphate cytidylyltransferase: 135494586.
* CMP-N-trimethyl-2-aminoethylphosphonate <=> Diacylglyceryl-N-trimethyl-2-aminoethylphosphonate. CMP-N-trimethyl-2-aminoethylphosphonate + 1,2-Diacyl-sn-glycerol <=> CMP + Diacylglyceryl-N-trimethyl-2-aminoethylphosphonate (R04922, EC 2.7.8.2). Catalysed by choline/ethanolamine phosphotransferase: 135492102.
* beta-D-Fructose 2,6-bisphosphate <=> beta-D-Fructose 6-phosphate. beta-D-Fructose 2,6-bisphosphate + H2O <=> beta-D-Fructose 6-phosphate + Orthophosphate (R02731, EC 3.1.3.46). Catalysed by fructose-2,6-bisphosphatase: 135487896.
* beta-D-Fructose 6-phosphate <=> alpha-D-Glucose 6-phosphate. alpha-D-Glucose 6-phosphate <=> beta-D-Fructose 6-phosphate (R02740, EC 5.3.1.9). Catalysed by glucose-6-phosphate isomerase: 135496129.
* 2-Deoxy-D-ribose 1-phosphate <=> 2-Deoxy-D-ribose 5-phosphate (R02749, EC 5.4.2.7). Catalysed by phosphoglucomutase / phosphopentomutase: 135493257.
* 2-Deoxy-D-ribose 5-phosphate <=> D-Glyceraldehyde 3-phosphate. 2-Deoxy-D-ribose 5-phosphate <=> D-Glyceraldehyde 3-phosphate + Acetaldehyde (R01066, EC 4.1.2.4). Catalysed by deoxyribose-phosphate aldolase: 135488077.
* 2-Deoxy-D-ribose 5-phosphate <=> Deoxyribose. 2-Deoxy-D-ribose 5-phosphate + ADP <=> Deoxyribose + ATP (R02750, EC 2.7.1.15). Catalysed by ribokinase: 135484936, 135485243, 135485447.
* P1,P4-Bis(5'-xanthosyl) tetraphosphate <=> XTP. P1,P4-Bis(5'-xanthosyl) tetraphosphate + H2O <=> XTP + Xanthosine 5'-phosphate (R02805, EC 3.6.1.17). Catalysed by bis(5'-nucleosidyl)-tetraphosphatase: 135483964.
* XTP <=> Xanthosine 5'-phosphate. XTP + H2O <=> Xanthosine 5'-phosphate + Diphosphate (R02720, EC 3.6.1.66). Catalysed by XTP/dITP diphosphohydrolase: 135486125.
* 5-Hydroxyindoleacetaldehyde <=> Serotonin. Serotonin + H2O + Oxygen <=> 5-Hydroxyindoleacetaldehyde + Ammonia + Hydrogen peroxide (R02908, EC 1.4.3.4). Catalysed by monoamine oxidase: 135486065, 135492650, 135495336.
* Pantetheine <=> Pantetheine 4'-phosphate. ATP + Pantetheine <=> ADP + Pantetheine 4'-phosphate (R02971, EC 2.7.1.33). Catalysed by type II pantothenate kinase: 135483075, 135489192, 135494560.
* Pantetheine <=> Pantothenate. Pantetheine + H2O <=> Pantothenate + Cysteamine (R02973, EC 3.5.1.92). Catalysed by pantetheine hydrolase: 135486173, 135491206.
* Leukotriene B4 <=> Leukotriene A4. Leukotriene A4 + H2O <=> Leukotriene B4 (R03057, EC 3.3.2.6). Catalysed by leukotriene-A4 hydrolase: 135491177.
* Leukotriene A4 <=> 5(S)-HPETE. 5(S)-HPETE <=> Leukotriene A4 + H2O (R03058, EC 1.13.11.34). Catalysed by arachidonate 5-lipoxygenase: 135482588, 135482589, 135482590, 135487105, 135487106, 135488980, 135492370, 135493491.
* 5(S)-HPETE <=> Arachidonate. Arachidonate + Oxygen <=> 5(S)-HPETE (R01595, EC 1.13.11.34). Catalysed by arachidonate 5-lipoxygenase: 135482588, 135482589, 135482590, 135487105, 135487106, 135488980, 135492370, 135493491.
* 5(S)-HPETE <=> 5(S)-HETE. 2 Glutathione + 5(S)-HPETE <=> Glutathione disulfide + 5(S)-HETE + H2O (R07034, EC 1.11.1.12). Catalysed by phospholipid-hydroperoxide glutathione peroxidase: 135487124.
* 3-Mercaptolactate <=> Mercaptopyruvate. 3-Mercaptolactate + NAD+ <=> Mercaptopyruvate + NADH + H+ (R03104, EC 1.1.1.27). Catalysed by L-lactate dehydrogenase: 135487553.
* 4-Trimethylammoniobutanal <=> 4-Trimethylammoniobutanoate. 4-Trimethylammoniobutanal + NAD+ + H2O <=> 4-Trimethylammoniobutanoate + NADH + H+ (R03283, EC 1.2.1.3, 1.2.1.47). Catalysed by aldehyde dehydrogenase (NAD+): 135482569, 135482854, 135487651, 135495338; aldehyde dehydrogenase family 9 member A1: 135500272; aldehyde dehydrogenase family 7 member A1: 135482481.
* 4-Trimethylammoniobutanoate <=> Carnitine. 4-Trimethylammoniobutanoate + 2-Oxoglutarate + Oxygen <=> Carnitine + Succinate + CO2 (R02397, EC 1.14.11.1). Catalysed by gamma-butyrobetaine dioxygenase: 135483175, 135483483.
* Pseudouridine <=> Pseudouridine 5'-phosphate. ATP + Pseudouridine <=> ADP + Pseudouridine 5'-phosphate (R03315, EC 2.7.1.83). Catalysed by pseudouridylate synthase / pseudouridine kinase: 135503064.
* Protein lysine <=> Procollagen 5-hydroxy-L-lysine. Protein lysine + 2-Oxoglutarate + Oxygen <=> Procollagen 5-hydroxy-L-lysine + Succinate + CO2 (R03376, EC 1.14.11.4). Catalysed by lysyl hydroxylase/galactosyltransferase/glucosyltransferase: 135496480.
* Procollagen 5-hydroxy-L-lysine <=> 5-(D-Galactosyloxy)-L-lysine-procollagen. UDP-alpha-D-galactose + Procollagen 5-hydroxy-L-lysine <=> UDP + 5-(D-Galactosyloxy)-L-lysine-procollagen (R03380, EC 2.4.1.50). Catalysed by collagen beta-1,O-galactosyltransferase: 135501203; lysyl hydroxylase/galactosyltransferase/glucosyltransferase: 135496480.
* L-Hydroxylysine <=> 5-Phosphooxy-L-lysine. GTP + L-Hydroxylysine <=> GDP + 5-Phosphooxy-L-lysine (R03378, EC 2.7.1.81). Catalysed by hydroxylysine kinase: 135488229, 135491699, 135496470, 135502622.
* 1-(1-Alkenyl)-sn-glycero-3-phosphoethanolamine <=> sn-Glycero-3-phosphoethanolamine. 1-(1-Alkenyl)-sn-glycero-3-phosphoethanolamine + H2O <=> Aldehyde + sn-Glycero-3-phosphoethanolamine (R03415, EC 3.3.2.2). Catalysed by alkenylglycerophosphocholine hydrolase: 135492678.
* N6,N6,N6-Trimethyl-L-lysine <=> (3S)-3-Hydroxy-N6,N6,N6-trimethyl-L-lysine. N6,N6,N6-Trimethyl-L-lysine + 2-Oxoglutarate + Oxygen <=> (3S)-3-Hydroxy-N6,N6,N6-trimethyl-L-lysine + Succinate + CO2 (R03451, EC 1.14.11.8). Catalysed by trimethyllysine dioxygenase: 135486887, 135494642.
* 1D-myo-Inositol 3,4,5,6-tetrakisphosphate <=> 1D-myo-Inositol 1,3,4,5,6-pentakisphosphate. ATP + 1D-myo-Inositol 3,4,5,6-tetrakisphosphate <=> ADP + 1D-myo-Inositol 1,3,4,5,6-pentakisphosphate (R03479, EC 2.7.1.134). Catalysed by inositol-1,3,4-trisphosphate 5/6-kinase / inositol-tetrakisphosphate 1-kinase: 135484096, 135484099.
* Phylloquinone <=> Vitamin K1 epoxide. Phylloquinone + Oxidized dithiothreitol + H2O <=> Vitamin K1 epoxide + Dithiothreitol (R03511, EC 1.17.4.4). Catalysed by vitamin-K-epoxide reductase (warfarin-sensitive): 135500352.
* Vitamin K1 epoxide <=> Phylloquinol. Gla protein + Vitamin K1 epoxide + H2O <=> Gla protein precursor + Phylloquinol + CO2 + Oxygen (R05144, EC 4.1.1.90). Catalysed by vitamin K-dependent gamma-carboxylase: 135483141.
* 2-Hydroxyglutarate <=> 2-Oxoglutarate. 2-Hydroxyglutarate + FAD <=> 2-Oxoglutarate + FADH2 (R03534, EC 1.1.99.2). Catalysed by 2-hydroxyglutarate dehydrogenase: 135484386.
* Carbamate <=> Carbamoyl phosphate. ATP + Carbamate <=> ADP + Carbamoyl phosphate (R01395, EC 6.3.5.5). Catalysed by carbamoyl-phosphate synthase / aspartate carbamoyltransferase / dihydroorotase: 135487049.
* L-Selenocysteine <=> L-Alanine + Hydrogen selenide. L-Selenocysteine + Reduced acceptor <=> Hydrogen selenide + L-Alanine + Acceptor (R03599, EC 4.4.1.16). Catalysed by selenocysteine lyase: 135496932.
* Hydrogen selenide <=> Selenophosphoric acid. ATP + Hydrogen selenide + H2O <=> AMP + Selenophosphoric acid + Orthophosphate (R03595, EC 2.7.9.3). Catalysed by selenide, water dikinase: 135491558.
* Selenophosphoric acid <=> L-Selenocysteinyl-tRNA(Sec). O-Phosphoseryl-tRNA(Sec) + Selenophosphoric acid + H2O <=> L-Selenocysteinyl-tRNA(Sec) + 2 Orthophosphate (R08224, EC 2.9.1.2). Catalysed by O-phospho-L-seryl-tRNASec:L-selenocysteinyl-tRNA synthase: 135489037.
* Linoleate <=> Phosphatidylcholine. Phosphatidylcholine + H2O <=> 1-Acyl-sn-glycero-3-phosphocholine + Linoleate (R07064, EC 3.1.1.4). Catalysed by secretory phospholipase A2: 135483001, 135483791, 135486852, 135487644, 135493261, 135495330, 135498711, 135502875; phospholipase B1, membrane-associated: 135485621; cytosolic phospholipase A2: 135489045, 135503165; calcium-independent phospholipase A2: 135495873.
* Glutaminyl-tRNA <=> L-Glutamine. ATP + L-Glutamine + tRNA(Gln) <=> AMP + Diphosphate + Glutaminyl-tRNA (R03652, EC 6.1.1.18). Catalysed by glutaminyl-tRNA synthetase: 135490931.
* 5,6-Dihydroxyindole <=> Indole-5,6-quinone. 2 5,6-Dihydroxyindole + Oxygen <=> 2 Indole-5,6-quinone + 2 H2O (R04884, EC 1.14.18.1). Catalysed by tyrosinase: 135487855.
* 2-Dehydro-3-deoxy-L-fuconate <=> L-Fuconate. L-Fuconate <=> 2-Dehydro-3-deoxy-L-fuconate + H2O (R03688, EC 4.2.1.68). Catalysed by L-fuconate dehydratase: 135485908.
* Aminoacetone <=> Methylglyoxal. Aminoacetone + H2O + Oxygen <=> Methylglyoxal + Ammonia + Hydrogen peroxide (R02529, EC 1.4.3.4). Catalysed by monoamine oxidase: 135486065, 135492650, 135495336.
* Linoleoyl-CoA <=> gamma-Linolenoyl-CoA. Linoleoyl-CoA + 2 Ferrocytochrome b5 + Oxygen + 2 H+ <=> gamma-Linolenoyl-CoA + 2 Ferricytochrome b5 + 2 H2O (R03814, EC 1.14.19.3). Catalysed by acyl-CoA 6-desaturase (Delta-6 desaturase): 135483848, 135499632, 135499848.
* Tryparedoxin <=> Tryparedoxin disulfide. 2'-Deoxyribonucleoside diphosphate + Tryparedoxin disulfide + H2O <=> Ribonucleoside diphosphate + Tryparedoxin (R08363, EC 1.17.4.1). Catalysed by ribonucleoside-diphosphate reductase subunit M1: 135493271; ribonucleoside-diphosphate reductase subunit M2: 135486108, 135499774.
* Protein lysine <=> Protein N6-methyl-L-lysine. Protein lysine + S-Adenosyl-L-methionine <=> Protein N6-methyl-L-lysine + S-Adenosyl-L-homocysteine (R03875, EC 2.1.1.354, 2.1.1.355, 2.1.1.356, 2.1.1.357, 2.1.1.360, 2.1.1.361, 2.1.1.364, 2.1.1.367, 2.1.1.60). Catalysed by [histone H3]-lysine9 N-methyltransferase (ecotropic virus integration site 1 protein): 135496683; [histone H3]-lysine9 N-trimethyltransferase SUV39H: 135490583; [histone H3]-lysine9 N-trimethyltransferase EHMT: 135501238; [histone H3]-lysine36 N-dimethyltransferase NSD2: 135489888; [histone H3]-lysine4/36 N-trimethyltransferase SMYD: 135501267; [histone H3]-lysine79 N-trimethyltransferase: 135486510; [histone H4]-lysine20 N-methyltransferase SETD8: 135483868; [histone H3]-lysine27 N-trimethyltransferase EZH2: 135499688; [histone H3]-lysine4 N-methyltransferase: 135493675; [histone H3]-lysine36 N-dimethyltransferase SETMAR: 135491459; calmodulin-lysine N-methyltransferase: 135484996; [histone H3]-lysine4 N-trimethyltransferase PRDM7/9: 135497604, 135499185, 135500181.
* Protein N6-methyl-L-lysine <=> Protein N6,N6-dimethyl-L-lysine. S-Adenosyl-L-methionine + Protein N6-methyl-L-lysine <=> S-Adenosyl-L-homocysteine + Protein N6,N6-dimethyl-L-lysine (R04866, EC 2.1.1.354, 2.1.1.355, 2.1.1.356, 2.1.1.357, 2.1.1.360, 2.1.1.362, 2.1.1.60). Catalysed by [histone H3]-lysine9 N-trimethyltransferase SUV39H: 135490583; [histone H3]-lysine9 N-trimethyltransferase EHMT: 135501238; [histone H3]-lysine36 N-dimethyltransferase NSD2: 135489888; [histone H3]-lysine4/36 N-trimethyltransferase SMYD: 135501267; [histone H3]-lysine79 N-trimethyltransferase: 135486510; [histone H4]-N-methyl-L-lysine20 N-methyltransferase: 135492427; [histone H3]-lysine27 N-trimethyltransferase EZH2: 135499688; [histone H3]-lysine36 N-dimethyltransferase SETMAR: 135491459; calmodulin-lysine N-methyltransferase: 135484996; [histone H3]-lysine4 N-trimethyltransferase PRDM7/9: 135497604, 135499185, 135500181.
* Protein N6,N6-dimethyl-L-lysine <=> Protein N6,N6,N6-trimethyl-L-lysine. S-Adenosyl-L-methionine + Protein N6,N6-dimethyl-L-lysine <=> S-Adenosyl-L-homocysteine + Protein N6,N6,N6-trimethyl-L-lysine (R04867, EC 2.1.1.354, 2.1.1.355, 2.1.1.356, 2.1.1.360, 2.1.1.366, 2.1.1.60). Catalysed by [histone H3]-lysine9 N-trimethyltransferase SUV39H: 135490583; [histone H3]-lysine9 N-trimethyltransferase EHMT: 135501238; [histone H3]-N6,N6-dimethyl-lysine9 N-methyltransferase: 135492813; [histone H3]-lysine36 N-dimethyltransferase NSD2: 135489888; [histone H3]-lysine4/36 N-trimethyltransferase SMYD: 135501267; [histone H3]-lysine79 N-trimethyltransferase: 135486510; [histone H3]-lysine27 N-trimethyltransferase EZH2: 135499688; calmodulin-lysine N-methyltransferase: 135484996; [histone H3]-lysine4 N-trimethyltransferase PRDM7/9: 135497604, 135499185, 135500181.
* Glutaminyl-tRNA <=> L-Glutamyl-tRNA(Gln). Glutaminyl-tRNA + L-Glutamate + Orthophosphate + ADP <=> L-Glutamyl-tRNA(Gln) + L-Glutamine + ATP + H2O (R03905, EC 6.3.5.7). Catalysed by aspartyl-tRNA(Asn)/glutamyl-tRNA(Gln) amidotransferase subunit A: 135488807; aspartyl-tRNA(Asn)/glutamyl-tRNA(Gln) amidotransferase subunit B: 135494155; aspartyl-tRNA(Asn)/glutamyl-tRNA(Gln) amidotransferase subunit C: 135483608.
* Chondroitin <=> Dermatan (R04104, EC 5.1.3.19). Catalysed by chondroitin-glucuronate 5-epimerase: 135483374.

Name of this pathway: Metabolic pathways - Lineus longissimus (bootlace worm)
KEGG pathway llon01100
